Amino acids and related molecules in Burkholderia sp. BT03
Subsystem of Burkholderia_sp._BT03_proteins_newids (pranjan77/syncom_tests), a genome-scale metabolic model of Burkholderia sp. BT03. It holds 8 reactions and 3 genes.
The model file names no subsystems; reactions are grouped by the subsystem or pathway that their identifiers have in BiGG, VMH, KEGG or MetaCyc, so a group may be only a fragment of its pathway.

1. ATPL arginine N phosphotransferase (ARGKr), EC 2.7.3.3
   L-Arginine + ATP ⇌ ADP + L Arginine phosphate + H+  (cytosol)

2. D alanyl aminopeptidase (DAAOP), EC 3.4.13.22
   D-Alanyl-D-alanine + H2O → 2 D-Alanine  (extracellular space)
   Genes: Burkholderia_sp__BT03_B5Z53_RS15380

3. Dihydroxy acid dehydratase  2 3 dihydroxy 3 methylpentanoate (DHAD3)
   (R)-2,3-Dihydroxy-3-methylpentanoate → R 2 Oxo 3 methylpentanoate + H2O  (cytosol)

4. Isoleucine dehydrogenase (ILEDHr), EC 1.4.1.20, 1.4.1.9
   H2O + L-Isoleucine + Nicotinamide adenine dinucleotide ⇌ R 2 Oxo 3 methylpentanoate + H+ + Nicotinamide adenine dinucleotide - reduced + Ammonium  (cytosol)
   Genes: Burkholderia_sp__BT03_B5Z53_RS16950

5. Histidinol phosphate transaminase (HSTPTr), EC 2.6.1.9
   L-Glutamate + 3-(Imidazol-4-yl)-2-oxopropyl phosphate ⇌ 2-Oxoglutarate + L-Histidinol phosphate  (cytosol)
   Genes: Burkholderia_sp__BT03_B5Z53_RS36790

6. Ornithine transaminase (ORNTA_1), EC 2.6.1.13
   2-Oxoglutarate + L Ornithine → L-Glutamate 5-semialdehyde + L-Glutamate  (cytosol)

7. Ornithine transacetylase (ORNTAC_1), EC 2.3.1.35
   N2-Acetyl-L-ornithine + L-Glutamate ⇌ N-Acetyl-L-glutamate + L Ornithine  (cytosol)

8. Ornithine carbamoyltransferase (OCBT_1), EC 2.1.3.3
   Carbamoyl phosphate + L Ornithine ⇌ L-Citrulline + H+ + Phosphate  (cytosol)

Genes: Burkholderia_sp__BT03_B5Z53_RS15380, Burkholderia_sp__BT03_B5Z53_RS36790, Burkholderia_sp__BT03_B5Z53_RS16950